Solanum_lycopersicum_SEED_model (dengxiao01/model_contorl): Biotin metabolism
Organism: Solanum lycopersicum
3 reactions and 2 genes.
The model file names no subsystems; reactions are grouped by the subsystem or pathway that their identifiers have in BiGG, VMH, KEGG or MetaCyc, so a group may be only a fragment of its pathway.

1. 6 Carboxyhexanoyl CoA L alanine C carboxyhexanoyltransferase decarboxylating, EC 2.3.1.47
   L-Alanine + H+ + Pimeloyl-CoA → CoA + CO2 + 8-Amino-7-oxononanoate  (cytosol_0)
   Genes: Solyc06g034150.2.1

2. S-Adenosyl-L-methionine:8-amino-7-oxononanoate aminotransferase, EC 2.6.1.62
   S-Adenosyl-L-methionine + 8-Amino-7-oxononanoate ⇌ 7-8-Diaminononanoate + S-Adenosyl-4-methylthio-2-oxobutanoate  (mitochondria_0)
   Genes: Solyc07g006810.2.1

3. 7,8-Diaminononanoate:carbon-dioxide cyclo-ligase, EC 6.3.3.3
   ATP + CO2 + 7-8-Diaminononanoate → ADP + Phosphate + 3 H+ + Dethiobiotin  (mitochondria_0)
   Genes: Solyc07g006810.2.1

Genes: Solyc07g006810.2.1, Solyc06g034150.2.1